phaeogem Phytophthora infestans: pyrimidine deoxyribonucleotides de novo biosynthesis I
Organism: Phytophthora infestans
8 reactions and 56 genes.

- CDP + a reduced thioredoxin => dCDP + an oxidized thioredoxin + H2O in the cytosol. CDPREDUCT-RXN, encoded by (PITG_05998T0) or (PITG_03347T0 and PITG_15659T0) or (PITG_02087T0) or (PITG_07545T0) or (PITG_20061T0).
- ATP + dCDP => ADP + dCTP in the cytosol. ATP:nucleoside-diphosphate phosphatransferase, encoded by (PITG_09092T0) or (PITG_20285T0) or (PITG_08761T0) or (PITG_10077T0) or (PITG_09596T0) or (PITG_05998T0) or (PITG_03634T0) or (PITG_00765T0) or (PITG_02221T0) or (PITG_02107T0) or (PITG_14048T0 and PITG_01992T0 and PITG_11555T0) or (PITG_20115T0) or (PITG_05714T0 and PITG_12272T0 and PITG_18386T0 and PITG_20115T0 and PITG_18373T0 and PITG_05709T0) or (PITG_03296T0).
- UDP + a reduced thioredoxin => dUDP + an oxidized thioredoxin + H2O in the cytosol. UDPREDUCT-RXN, encoded by (PITG_03347T0 and PITG_15659T0) or (PITG_05998T0) or (PITG_02087T0) or (PITG_07545T0) or (PITG_20061T0).
- dUDP + ATP => ADP + dUTP in the cytosol. ATP:nucleoside-diphosphate phosphatransferase, encoded by (PITG_03634T0) or (PITG_09092T0) or (PITG_08761T0) or (PITG_05998T0) or (PITG_09596T0) or (PITG_10077T0) or (PITG_20285T0) or (PITG_02221T0) or (PITG_00765T0) or (PITG_02107T0) or (PITG_14048T0 and PITG_01992T0 and PITG_11555T0) or (PITG_05714T0 and PITG_12272T0 and PITG_18386T0 and PITG_20115T0 and PITG_18373T0 and PITG_05709T0) or (PITG_20115T0) or (PITG_03296T0).
- dUTP + H2O => H+ + dUMP + diphosphate in the cytosol. nucleotide diphosphatase, encoded by (PITG_14174T0) or (PITG_03601T0) or (PITG_04647T0) or (PITG_01762T0) or (PITG_19405T0) or (PITG_17289T0) or (PITG_13412T0) or (PITG_01329T0) or (PITG_01336T0) or (PITG_04885T0) or (PITG_01508T0) or (PITG_04448T0) or (PITG_02643T0) or (PITG_07884T0) or (PITG_10010T0) or (PITG_15728T0) or (PITG_15679T0) or (PITG_06308T0) or (PITG_06535T0) or (PITG_15732T0) or (PITG_17872T0) or (PITG_05846T0).
- a 5,10-methylenetetrahydrofolate + dUMP => dTMP + a 7,8-dihydrofolate in the cytosol. 5,10-Methylenetetrahydrofolate:dUMP C-methyltransferase, encoded by (PITG_03499T0) or (PITG_00027T0) or (PITG_13312T0) or (PITG_06749T0) or (PITG_12050T0) or (PITG_03630T0) or (PITG_08392T0) or (PITG_08393T0) or (PITG_01970T0).
- ATP + dTMP => ADP + dTDP in the cytosol. ATP:dTMP phosphotransferase, encoded by PITG_02221T0.
- ATP + dTDP => dTTP + ADP in the cytosol. ATP:nucleoside-diphosphate phosphatransferase, encoded by (PITG_08761T0) or (PITG_09596T0) or (PITG_09092T0) or (PITG_20285T0) or (PITG_05998T0) or (PITG_14048T0 and PITG_01992T0 and PITG_11555T0) or (PITG_03634T0) or (PITG_05714T0 and PITG_12272T0 and PITG_18386T0 and PITG_20115T0 and PITG_18373T0 and PITG_05709T0) or (PITG_10077T0) or (PITG_20115T0) or (PITG_00765T0) or (PITG_02221T0) or (PITG_02107T0) or (PITG_03296T0).